Oxidoreduction of electron transfer metabolites in an organism or community that the file does not name
Subsystem of SRR9220221.asm1 (Gibbons-Lab/2021_microbiome_course_data), a genome-scale metabolic model of an organism or community that the file does not name. It holds 3 reactions and 5 genes.
The model file names no subsystems; reactions are grouped by the subsystem or pathway that their identifiers have in BiGG, VMH, KEGG or MetaCyc, so a group may be only a fragment of its pathway.

1. FORMATE-DEHYDROGENASE-NADP+-RXN (FDH6r)
   Formate + NADP+ -> CO2 + NADPH  (cytosol)
   Genes: k141_128_24 or k141_180_3

2. NADH dehydrogenase (ubiquinone-8 & 3.5 protons) (NADH6), EC 1.6.5.3
   4.5 H+ [cytosol] + NADH [cytosol] + Ubiquinone-8 [cytosol] -> 3.5 H+ [extracellular space] + NAD+ [cytosol] + Ubiquinol-8 [cytosol]
   Genes: k141_109_96
   MetaNetX MNXR101873

3. Succinyl-coA reductase (NADPH) (SSCOARy), EC 1.2.1.76
   H+ + NADPH + Succinyl-CoA <-> CoA + NADP+ + Succinic semialdehyde  (cytosol)
   Genes: k141_10_47 or k141_53_4
   Rhea 26450, 26451; KEGG R09280; MetaNetX MNXR104542